Pathway: Nucleotide metabolism - Streptomyces sp. VB1
KEGG pathway stvb01232
Organism: Streptomyces sp. VB1 (Prokaryotes > Bacteria > Actinomycetota > Streptomyces)
Projected from a reference pathway through KEGG orthologs, so not all of it need apply to this organism.
Only part of this genome's gene assignments is listed here.
Class: Pathway map

Pyrimidine deoxyribonucleotide biosynthesis, UDP => dTTP (module M00938, complete in this genome)
1) UDP <=> dUDP. Reaction R02018.
2) dUDP <=> dUTP. ATP + dUDP <=> ADP + dUTP (R02331, EC 2.7.4.6). Catalysed by nucleoside-diphosphate kinase: ndk (OH133_25995).
3) dUTP => dUMP. dUTP + H2O <=> dUMP + Diphosphate (R02100, EC 3.6.1.23). Catalysed by dUTP diphosphatase: dut (OH133_08815).
4) dUMP => dTMP. 5,10-Methylenetetrahydrofolate + dUMP + NADPH + H+ <=> Tetrahydrofolate + dTMP + NADP+ (R06613, EC 2.1.1.148). Catalysed by thymidylate synthase (FAD): thyX (OH133_09390).
5) dTMP => dTDP. ATP + dTMP <=> ADP + dTDP (R02094, EC 2.7.4.9). Catalysed by dTMP kinase: tmk (OH133_17375).
6) dTDP <=> dTTP. ATP + dTDP <=> ADP + dTTP (R02093, EC 2.7.4.6). Catalysed by nucleoside-diphosphate kinase: ndk.

Adenine ribonucleotide biosynthesis, IMP => ADP,ATP (module M00049, complete in this genome)
1) IMP => N6-(1,2-Dicarboxyethyl)-AMP. Reaction R01135.
2) N6-(1,2-Dicarboxyethyl)-AMP => AMP. N6-(1,2-Dicarboxyethyl)-AMP <=> Fumarate + AMP (R01083, EC 4.3.2.2). Catalysed by adenylosuccinate lyase: purB (OH133_34090).
3) AMP <=> ADP. Reaction R00127 or R00333.
4) ADP <=> ATP. ATP + NDP <=> ADP + Nucleoside triphosphate (R00331, EC 2.7.4.6). Catalysed by nucleoside-diphosphate kinase: ndk.

Guanine ribonucleotide biosynthesis, IMP => GDP,GTP (module M00050, partly present)
1) IMP => Xanthosine 5'-phosphate. Reaction R01130.
2) Xanthosine 5'-phosphate => GMP. ATP + Xanthosine 5'-phosphate + Ammonia <=> AMP + Diphosphate + GMP (R01230, EC 6.3.5.2). Catalysed by GMP synthase (glutamine-hydrolysing): guaA (OH133_14475). Alternatively: ATP + Xanthosine 5'-phosphate + L-Glutamine + H2O <=> AMP + Diphosphate + GMP + L-Glutamate (R01231, EC 6.3.5.2). Catalysed by GMP synthase (glutamine-hydrolysing): guaA.
3) GMP <=> GDP. ATP + GMP <=> ADP + GDP (R00332, EC 2.7.4.8). Catalysed by guanylate kinase: gmk (OH133_32875).
4) GDP <=> GTP. ATP + GDP <=> ADP + GTP (R00330, EC 2.7.4.6). Catalysed by nucleoside-diphosphate kinase: ndk.

Deoxyribonucleotide biosynthesis, ADP/GDP/CDP/UDP => dATP/dGTP/dCTP/dUTP (module M00053, partly present)
1) ADP => dADP. Reaction R02017.
2) dADP <=> dATP. ATP + dADP <=> ADP + dATP (R01137, EC 2.7.4.6). Catalysed by nucleoside-diphosphate kinase: ndk.
3) New starting compound: GDP => dGDP. Reaction R02019.
4) dGDP <=> dGTP. ATP + dGDP <=> ADP + dGTP (R01857, EC 2.7.4.6). Catalysed by nucleoside-diphosphate kinase: ndk.
5) New starting compound: CDP => dCDP. Reaction R02024.
6) dCDP <=> dCTP. ATP + dCDP <=> ADP + dCTP (R02326, EC 2.7.4.6). Catalysed by nucleoside-diphosphate kinase: ndk.
7) New starting compound: UDP <=> dUDP. Reaction R02018.
8) dUDP <=> dUTP. Reaction R02331 (ndk), as in step 2 of module M00938.

Pyrimidine ribonucleotide biosynthesis, UMP => UDP/UTP,CDP/CTP (module M00052, partly present)
1) UMP <=> UDP. ATP + UMP <=> ADP + UDP (R00158, EC 2.7.4.22). Catalysed by uridylate kinase: pyrH (OH133_09820).
2) UDP <=> UTP. ATP + UDP <=> ADP + UTP (R00156, EC 2.7.4.6). Catalysed by nucleoside-diphosphate kinase: ndk.
3) UTP => CTP. Reaction R00571 or R00573.
4) CTP <=> CDP. ATP + CDP <=> ADP + CTP (R00570, EC 2.7.4.6). Catalysed by nucleoside-diphosphate kinase: ndk.

Further reactions
- IMP => Inosine. IMP + H2O <=> Inosine + Orthophosphate (R01126, EC 3.1.3.5). Catalysed by 5'-nucleotidase: OH133_36000.
- AMP => Adenosine. AMP + H2O <=> Adenosine + Orthophosphate (R00183, EC 3.1.3.5). Catalysed by 5'-nucleotidase: OH133_36000.
- Adenosine => Inosine. Adenosine + H2O <=> Inosine + Ammonia (R01560, EC 3.5.4.4). Catalysed by adenosine deaminase: OH133_15090.
- GMP => Guanosine. GMP + H2O <=> Guanosine + Orthophosphate (R01227, EC 3.1.3.5). Catalysed by 5'-nucleotidase: OH133_36000.
- Hypoxanthine => IMP. IMP + Diphosphate <=> Hypoxanthine + 5-Phospho-alpha-D-ribose 1-diphosphate (R01132, EC 2.4.2.8). Catalysed by hypoxanthine phosphoribosyltransferase: hpt (OH133_21470).
- dGMP => Deoxyguanosine. dGMP + H2O <=> Deoxyguanosine + Orthophosphate (R01968, EC 3.1.3.5). Catalysed by 5'-nucleotidase: OH133_36000.
- Guanine => GMP. GMP + Diphosphate <=> Guanine + 5-Phospho-alpha-D-ribose 1-diphosphate (R01229, EC 2.4.2.8). Catalysed by hypoxanthine phosphoribosyltransferase: hpt.
- dGMP <=> dGDP. ATP + dGMP <=> ADP + dGDP (R02090, EC 2.7.4.8). Catalysed by guanylate kinase: gmk.
- Uracil => UMP. UMP + Diphosphate <=> Uracil + 5-Phospho-alpha-D-ribose 1-diphosphate (R00966, EC 2.4.2.9). Catalysed by uracil phosphoribosyltransferase: upp (OH133_18710); pyrimidine operon attenuation protein / uracil phosphoribosyltransferase: pyrR (OH133_32830).
- UMP => Uridine. UMP + H2O <=> Uridine + Orthophosphate (R00963, EC 3.1.3.5). Catalysed by 5'-nucleotidase: OH133_36000.
- CMP => Cytidine. CMP + H2O <=> Cytidine + Orthophosphate (R00511, EC 3.1.3.5). Catalysed by 5'-nucleotidase: OH133_36000.
- CMP <=> CDP. ATP + CMP <=> ADP + CDP (R00512, EC 2.7.4.25). Catalysed by CMP/dCMP kinase: cmk (OH133_30700).
- dUMP => dUDP. ATP + dUMP <=> ADP + dUDP (R02098, EC 2.7.4.9). Catalysed by dTMP kinase: tmk.
- dUMP => Deoxyuridine. dUMP + H2O <=> Deoxyuridine + Orthophosphate (R02102, EC 3.1.3.5). Catalysed by 5'-nucleotidase: OH133_36000.
- dCMP => Deoxycytidine. dCMP + H2O <=> Deoxycytidine + Orthophosphate (R01664, EC 3.1.3.5). Catalysed by 5'-nucleotidase: OH133_36000.
- dCMP <=> dCDP. ATP + dCMP <=> ADP + dCDP (R01665, EC 2.7.4.25). Catalysed by CMP/dCMP kinase: cmk.
- dCTP => dUTP. dCTP + H2O <=> dUTP + Ammonia (R02325, EC 3.5.4.13). Catalysed by dCTP deaminase: dcd (OH133_18135).
- dTMP => Thymidine. dTMP + H2O <=> Thymidine + Orthophosphate (R01569, EC 3.1.3.5). Catalysed by 5'-nucleotidase: OH133_36000.
- Adenosine <=> AMP. ATP + Adenosine <=> ADP + AMP (R00185, EC 2.7.1.20). Catalysed by adenosine kinase: OH133_28720.
- Xanthine => Xanthosine 5'-phosphate. Xanthosine 5'-phosphate + Diphosphate <=> Xanthine + 5-Phospho-alpha-D-ribose 1-diphosphate (R02142, EC 2.4.2.8). Catalysed by hypoxanthine phosphoribosyltransferase: hpt.
- Xanthosine 5'-phosphate => Xanthosine. Xanthosine 5'-phosphate + H2O <=> Xanthosine + Orthophosphate (R02719, EC 3.1.3.5). Catalysed by 5'-nucleotidase: OH133_36000.
- XTP => Xanthosine 5'-phosphate. XTP + H2O <=> Xanthosine 5'-phosphate + Diphosphate (R02720, EC 3.6.1.66). Catalysed by XTP/dITP diphosphohydrolase: rdgB (OH133_24300).
- dIDP <=> dITP. ATP + dIDP <=> ADP + dITP (R03530, EC 2.7.4.6). Catalysed by nucleoside-diphosphate kinase: ndk.
- dITP => 2'-Deoxyinosine 5'-phosphate. dITP + H2O <=> 2'-Deoxyinosine 5'-phosphate + Diphosphate (R03531, EC 3.6.1.66). Catalysed by XTP/dITP diphosphohydrolase: rdgB.
- 2'-Deoxyinosine 5'-phosphate => Deoxyinosine. 2'-Deoxyinosine 5'-phosphate + H2O <=> Deoxyinosine + Orthophosphate (R12958, EC 3.1.3.5). Catalysed by 5'-nucleotidase: OH133_36000.
- IDP <=> ITP. ATP + IDP <=> ADP + ITP (R00722, EC 2.7.4.6). Catalysed by nucleoside-diphosphate kinase: ndk.
- dAMP => Deoxyadenosine. dAMP + H2O <=> Deoxyadenosine + Orthophosphate (R02088, EC 3.1.3.5). Catalysed by 5'-nucleotidase: OH133_36000.
- Deoxyadenosine => Deoxyinosine. Deoxyadenosine + H2O <=> Deoxyinosine + Ammonia (R02556, EC 3.5.4.4). Catalysed by adenosine deaminase: OH133_15090.

Modules complete in this genome
- Adenine ribonucleotide biosynthesis, IMP => ADP,ATP (M00049)
- Pyrimidine deoxyribonucleotide biosynthesis, UDP => dTTP (M00938)
